Carnobacterium_maltaromaticum_S47_bc42_testmultiplegenomes (TheMEMOLab/SalmonMicrobialGenomeAtlas_SMGA): Fructose and mannose metabolism
Organism: Carnobacterium maltaromaticum
4 reactions and 9 genes.
The model file names no subsystems; reactions are grouped by the subsystem or pathway that their identifiers have in BiGG, VMH, KEGG or MetaCyc, so a group may be only a fragment of its pathway.

1. D mannose 6 phosphate 1 6 phosphomutase (R_rxn01329), EC 5.4.2.8
   D-Mannose 6-phosphate <-> D-Mannose 1-phosphate  (cytosol)
   Genes: Carnobacterium_maltaromaticum_S47_bc42__testmultiplegenomes.RAST.CDS.3034 or Carnobacterium_maltaromaticum_S47_bc42__testmultiplegenomes.RAST.CDS.1300

2. ATP D fructose 1 phosphate 6 phosphotransferase (R_rxn01492), EC 2.7.1.56
   ATP + D-Fructose 1-phosphate -> ADP + H+ + D-Fructose 1,6-bisphosphate  (cytosol)
   Genes: (Carnobacterium_maltaromaticum_S47_bc42__testmultiplegenomes.RAST.CDS.139 or Carnobacterium_maltaromaticum_S47_bc42__testmultiplegenomes.RAST.CDS.2782) and (Carnobacterium_maltaromaticum_S47_bc42__testmultiplegenomes.RAST.CDS.139 or Carnobacterium_maltaromaticum_S47_bc42__testmultiplegenomes.RAST.CDS.2288)

3. D Fructose 1 phosphate D glyceraldehyde 3 phosphate lyase (R_rxn01870), EC 4.1.2.13
   D-Fructose 1-phosphate <-> Dihydroxyacetone phosphate + D-Glyceraldehyde  (cytosol)
   Genes: Carnobacterium_maltaromaticum_S47_bc42__testmultiplegenomes.RAST.CDS.205

4. Protein Npai phosphohistidine sugar Npai phosphotransferase (R_rxn06578), EC 2.7.1.69
   L Sorbose + nprsphis <-> srbL1p + phis  (cytosol)
   Genes: Carnobacterium_maltaromaticum_S47_bc42__testmultiplegenomes.RAST.CDS.1173 or Carnobacterium_maltaromaticum_S47_bc42__testmultiplegenomes.RAST.CDS.4278 or Carnobacterium_maltaromaticum_S47_bc42__testmultiplegenomes.RAST.CDS.133

Genes: Carnobacterium_maltaromaticum_S47_bc42__testmultiplegenomes.RAST.CDS.3034, Carnobacterium_maltaromaticum_S47_bc42__testmultiplegenomes.RAST.CDS.1300, Carnobacterium_maltaromaticum_S47_bc42__testmultiplegenomes.RAST.CDS.139, Carnobacterium_maltaromaticum_S47_bc42__testmultiplegenomes.RAST.CDS.2782, Carnobacterium_maltaromaticum_S47_bc42__testmultiplegenomes.RAST.CDS.2288, Carnobacterium_maltaromaticum_S47_bc42__testmultiplegenomes.RAST.CDS.205, Carnobacterium_maltaromaticum_S47_bc42__testmultiplegenomes.RAST.CDS.1173, Carnobacterium_maltaromaticum_S47_bc42__testmultiplegenomes.RAST.CDS.4278, Carnobacterium_maltaromaticum_S47_bc42__testmultiplegenomes.RAST.CDS.133